A KEGG organism pathway
Organism: Rhodocyclaceae bacterium Thauera-like (Prokaryotes > Bacteria > Betaproteobacteria > unclassified Rhodocyclaceae) (part 6 of 7)
Projected from a reference pathway through KEGG orthologs, so not all of it need apply to this organism.

Further reactions
L-Glutamate <=> (S)-1-Pyrroline-5-carboxylate. (S)-1-Pyrroline-5-carboxylate + NAD+ + 2 H2O <=> L-Glutamate + NADH + H+ (R00707, EC 1.2.1.88). Catalysed by RHH-type transcriptional regulator, proline utilization regulon repressor / proline dehydrogenase / delta 1-pyrroline-5-carboxylate dehydrogenase: putA.
L-erythro-4-Hydroxyglutamate <=> L-1-Pyrroline-3-hydroxy-5-carboxylate. L-1-Pyrroline-3-hydroxy-5-carboxylate + NAD+ + 2 H2O <=> L-erythro-4-Hydroxyglutamate + NADH + H+ (R04444, EC 1.2.1.88). Catalysed by RHH-type transcriptional regulator, proline utilization regulon repressor / proline dehydrogenase / delta 1-pyrroline-5-carboxylate dehydrogenase: putA.
L-erythro-4-Hydroxyglutamate <=> L-1-Pyrroline-3-hydroxy-5-carboxylate. L-1-Pyrroline-3-hydroxy-5-carboxylate + NADP+ + 2 H2O <=> L-erythro-4-Hydroxyglutamate + NADPH + H+ (R04445, EC 1.2.1.88). Catalysed by RHH-type transcriptional regulator, proline utilization regulon repressor / proline dehydrogenase / delta 1-pyrroline-5-carboxylate dehydrogenase: putA.
L-erythro-4-Hydroxyglutamate <=> L-4-Hydroxyglutamate semialdehyde. L-erythro-4-Hydroxyglutamate + NADH + H+ <=> L-4-Hydroxyglutamate semialdehyde + NAD+ + H2O (R05051, EC 1.2.1.88). Catalysed by RHH-type transcriptional regulator, proline utilization regulon repressor / proline dehydrogenase / delta 1-pyrroline-5-carboxylate dehydrogenase: putA.
(4R)-4-Hydroxy-2-oxoglutarate <=> L-erythro-4-Hydroxyglutamate. D-Aspartate + (4R)-4-Hydroxy-2-oxoglutarate <=> Oxaloacetate + L-erythro-4-Hydroxyglutamate (R05053, EC 2.6.1.21). Catalysed by D-alanine transaminase: B4966_00260.
Glyoxylate <=> Glycolate. Glycolate + Acceptor <=> Glyoxylate + Reduced acceptor (R00476, EC 1.1.99.14). Catalysed by glycolate dehydrogenase FAD-linked subunit: B4966_05150; glycolate dehydrogenase FAD-binding subunit: B4966_05155; glycolate dehydrogenase iron-sulfur subunit: B4966_05160.
Hydroxypyruvate <=> 2-Hydroxy-3-oxopropanoate (R01394, EC 5.3.1.22). Catalysed by hydroxypyruvate isomerase: B4966_05145.
Ammonia <=> Hydroxylamine. Ammonia + NAD+ + H2O <=> Hydroxylamine + NADH + H+ (R00143, EC 1.7.99.1). Catalysed by nitrite reductase (NO-forming) / hydroxylamine reductase: B4966_09445.
Pyruvate <=> (S)-Lactate. (S)-Lactate + 2 Ferricytochrome c <=> Pyruvate + 2 Ferrocytochrome c + 2 H+ (R00196, EC 1.1.2.3). Catalysed by L-lactate dehydrogenase (cytochrome): lldD (B4966_01095).
Acetate <=> Acetyl adenylate. ATP + Acetate <=> Diphosphate + Acetyl adenylate (R00316, EC 6.2.1.1). Catalysed by acetyl-CoA synthetase: B4966_06465, B4966_09325.
Acetyl adenylate <=> Acetyl-CoA. Acetyl adenylate + CoA <=> AMP + Acetyl-CoA (R00236, EC 6.2.1.1). Catalysed by acetyl-CoA synthetase: B4966_06465, B4966_09325.
Acetaldehyde <=> Acetate. Acetaldehyde + NAD+ + H2O <=> Acetate + NADH + H+ (R00710, EC 1.2.1.3). Catalysed by aldehyde dehydrogenase (NAD+): B4966_03365.
Acetaldehyde <=> Acetate. Acetaldehyde + NADP+ + H2O <=> Acetate + NADPH + H+ (R00711, EC 1.2.1.-). Catalysed by aldehyde dehydrogenase: B4966_08155.
Acetaldehyde <=> Phosphonoacetaldehyde. Phosphonoacetaldehyde + H2O <=> Acetaldehyde + Orthophosphate (R00747, EC 3.11.1.1). Catalysed by phosphonoacetaldehyde hydrolase: B4966_09480.
Pyruvate <=> (R)-Lactate. (R)-Lactate + 2 Ferricytochrome c <=> Pyruvate + 2 Ferrocytochrome c + 2 H+ (R00197, EC 1.1.2.4). Catalysed by D-lactate dehydrogenase (cytochrome): B4966_02145.
Acetyl phosphate <=> Acetate. Acetyl phosphate + H2O <=> Acetate + Orthophosphate (R00317, EC 3.6.1.7). Catalysed by acylphosphatase: B4966_10970.
Pyruvate <=> Acetyl-CoA. Pyruvate + CoA + NAD+ <=> Acetyl-CoA + CO2 + NADH + H+ (R00209, EC 1.2.1.104). Catalysed by pyruvate dehydrogenase E1 component: B4966_12160; dihydrolipoyl dehydrogenase: B4966_07240, B4966_12170; pyruvate dehydrogenase E2 component (dihydrolipoyllysine-residue acetyltransferase): B4966_12165.
Pyruvate <=> L-Cysteine. L-Cysteine + H2O <=> Hydrogen sulfide + Pyruvate + Ammonia (R00782, EC 4.4.1.13). Catalysed by cysteine-S-conjugate beta-lyase: B4966_02435.
L-Cystine <=> Thiocysteine. L-Cystine + H2O <=> Pyruvate + Ammonia + Thiocysteine (R02408, EC 4.4.1.13). Catalysed by cysteine-S-conjugate beta-lyase: B4966_02435.
Pyruvate <=> D-Alanine. D-Alanine + 2-Oxoglutarate <=> Pyruvate + D-Glutamate (R01148, EC 2.6.1.21). Catalysed by D-alanine transaminase: B4966_00260.
D-Alanine <=> D-Alanyl-D-alanine. ATP + 2 D-Alanine <=> ADP + Orthophosphate + D-Alanyl-D-alanine (R01150, EC 6.3.2.4). Catalysed by D-alanine-D-alanine ligase: B4966_12605.
Pyruvate <=> D-Alanine. D-Amino acid + Pyruvate <=> 2-Oxo acid + D-Alanine (R01344, EC 2.6.1.21). Catalysed by D-alanine transaminase: B4966_00260.
Pyruvate <=> Mercaptopyruvate. Mercaptopyruvate + Thioredoxin <=> Hydrogen sulfide + Pyruvate + Thioredoxin disulfide (R03105, EC 2.8.1.2). Catalysed by thiosulfate/3-mercaptopyruvate sulfurtransferase: B4966_04140.
L-Cysteine + [Enzyme]-cysteine <=> [Enzyme]-S-sulfanylcysteine. [Enzyme]-cysteine + L-Cysteine <=> [Enzyme]-S-sulfanylcysteine + L-Alanine (R07460, EC 2.8.1.7). Catalysed by cysteine desulfurase: B4966_06570, B4966_07410, B4966_07415.
Phosphoenolpyruvate <=> Pyruvate. Nucleoside triphosphate + Pyruvate <=> NDP + Phosphoenolpyruvate (R02320, EC 2.7.1.40). Catalysed by pyruvate kinase: B4966_03685.
Oxaloacetate <=> L-Aspartate. L-Aspartate + H2O + Oxygen <=> Oxaloacetate + Ammonia + Hydrogen peroxide (R00357, EC 1.4.3.16). Catalysed by L-aspartate oxidase: B4966_05895.
2-Oxoglutarate <=> Succinyl-CoA. 2-Oxoglutarate + CoA + NAD+ <=> Succinyl-CoA + CO2 + NADH + H+ (R08549, EC 1.2.1.105). Catalysed by 2-oxoglutarate dehydrogenase E1 component: B4966_07230; dihydrolipoyl dehydrogenase: B4966_07240, B4966_12170; 2-oxoglutarate dehydrogenase E2 component (dihydrolipoamide succinyltransferase): B4966_07235.
5'-Methylthioadenosine <=> 5'-S-Methyl-5'-thioinosine. 5'-Methylthioadenosine + H2O <=> 5'-S-Methyl-5'-thioinosine + Ammonia (R09660, EC 3.5.4.31). Catalysed by 5-methylthioadenosine/S-adenosylhomocysteine deaminase: B4966_10030.
5'-S-Methyl-5'-thioinosine <=> S-Methyl-5-thio-D-ribose 1-phosphate. 5'-S-Methyl-5'-thioinosine + Orthophosphate <=> Hypoxanthine + S-Methyl-5-thio-D-ribose 1-phosphate (R09668, EC 2.4.2.44). Catalysed by 5'-methylthioinosine phosphorylase: B4966_07510.
2-Methylpropanoyl-CoA <=> 2-Methylprop-2-enoyl-CoA. 2-Methylpropanoyl-CoA + Acceptor <=> 2-Methylprop-2-enoyl-CoA + Reduced acceptor (R02661, EC 1.3.8.1). Catalysed by butyryl-CoA dehydrogenase: B4966_01475.
2-Methylprop-2-enoyl-CoA <=> (S)-3-Hydroxyisobutyryl-CoA. 2-Methylprop-2-enoyl-CoA + H2O <=> (S)-3-Hydroxyisobutyryl-CoA (R04224, EC 4.2.1.17). Catalysed by enoyl-CoA hydratase: B4966_11760; 3-hydroxyacyl-CoA dehydrogenase / enoyl-CoA hydratase / 3-hydroxybutyryl-CoA epimerase: B4966_00580.
(S)-Methylmalonate semialdehyde <=> Methylmalonate. (S)-Methylmalonate semialdehyde + NAD+ + H2O <=> Methylmalonate + NADH + H+ (R03869, EC 1.2.1.3). Catalysed by aldehyde dehydrogenase (NAD+): B4966_03365.
D-Phenylalanine <=> Phenylpyruvate. D-Phenylalanine + H2O + Quinone <=> Phenylpyruvate + Ammonia + Hydroquinone (R01374, EC 1.4.5.1). Catalysed by D-amino-acid dehydrogenase: B4966_01380, B4966_03240, B4966_09545.
Phenylpyruvate <=> 2-Hydroxyphenylacetate. Phenylpyruvate + Oxygen <=> 2-Hydroxyphenylacetate + CO2 (R01372, EC 1.13.11.27). Catalysed by 4-hydroxyphenylpyruvate dioxygenase: B4966_09520.
D-Phenylalanine <=> Phenylpyruvate. D-Phenylalanine + 2-Oxoglutarate <=> Phenylpyruvate + D-Glutamate (R01582, EC 2.6.1.21). Catalysed by D-alanine transaminase: B4966_00260.
3-Fumarylpyruvate <=> Fumarate + Pyruvate. 3-Fumarylpyruvate + H2O <=> Fumarate + Pyruvate (R01085, EC 3.7.1.20). Catalysed by fumarylpyruvate hydrolase: B4966_14195.
L-Phenylalanine <=> 2-Phenylacetamide. L-Phenylalanine + Oxygen <=> 2-Phenylacetamide + CO2 (R00698, EC 1.11.1.21). Catalysed by catalase-peroxidase: B4966_09295.
4-Coumaryl alcohol <=> p-Hydroxyphenyl lignin (R04007, EC 1.11.1.21). Catalysed by catalase-peroxidase: B4966_09295.
Coniferyl alcohol <=> Guaiacyl lignin (R02596, EC 1.11.1.21). Catalysed by catalase-peroxidase: B4966_09295.
Sinapyl alcohol <=> Syringyl lignin (R03919, EC 1.11.1.21). Catalysed by catalase-peroxidase: B4966_09295.
Itaconate <=> Itaconyl-CoA. ATP + Itaconate + CoA <=> ADP + Orthophosphate + Itaconyl-CoA (R02404, EC 6.2.1.5). Catalysed by succinyl-CoA synthetase alpha subunit: B4966_11585; succinyl-CoA synthetase beta subunit: B4966_11590.
D-Fructose 6-phosphate <=> D-Fructose 1,6-bisphosphate. Diphosphate + D-Fructose 6-phosphate <=> Orthophosphate + D-Fructose 1,6-bisphosphate (R00764, EC 2.7.1.90). Catalysed by ATP-dependent phosphofructokinase / diphosphate-dependent phosphofructokinase: B4966_07630.
GTP <=> Guanosine 3'-diphosphate 5'-triphosphate. ATP + GTP <=> AMP + Guanosine 3'-diphosphate 5'-triphosphate (R00429, EC 2.7.6.5). Catalysed by GTP pyrophosphokinase: B4966_06985; GTP diphosphokinase / guanosine-3',5'-bis(diphosphate) 3'-diphosphatase: B4966_13745.
Guanosine 3'-diphosphate 5'-triphosphate <=> Guanosine 3',5'-bis(diphosphate). Guanosine 3'-diphosphate 5'-triphosphate + H2O <=> Guanosine 3',5'-bis(diphosphate) + Orthophosphate (R03409, EC 3.6.1.11, 3.6.1.40). Catalysed by exopolyphosphatase / guanosine-5'-triphosphate,3'-diphosphate pyrophosphatase: B4966_06995.
Guanosine 3',5'-bis(diphosphate) <=> GDP. Guanosine 3',5'-bis(diphosphate) + H2O <=> GDP + Diphosphate (R00336, EC 3.1.7.2). Catalysed by GTP diphosphokinase / guanosine-3',5'-bis(diphosphate) 3'-diphosphatase: B4966_13745.
GDP <=> GTP. GTP + Pyruvate <=> GDP + Phosphoenolpyruvate (R00430, EC 2.7.1.40). Catalysed by pyruvate kinase: B4966_03685.
GTP <=> 3',5'-Cyclic GMP. GTP <=> 3',5'-Cyclic GMP + Diphosphate (R00434, EC 4.6.1.1). Catalysed by adenylate cyclase: B4966_13625.
Guanine <=> GMP. GMP + Diphosphate <=> Guanine + 5-Phospho-alpha-D-ribose 1-diphosphate (R01229, EC 2.4.2.22, 2.4.2.8). Catalysed by hypoxanthine phosphoribosyltransferase: B4966_14570; xanthine phosphoribosyltransferase: B4966_06040.
Xanthine <=> Xanthosine 5'-phosphate. Xanthosine 5'-phosphate + Diphosphate <=> Xanthine + 5-Phospho-alpha-D-ribose 1-diphosphate (R02142, EC 2.4.2.22, 2.4.2.8). Catalysed by hypoxanthine phosphoribosyltransferase: B4966_14570; xanthine phosphoribosyltransferase: B4966_06040.
Xanthosine 5'-phosphate <=> Xanthosine. Xanthosine 5'-phosphate + H2O <=> Xanthosine + Orthophosphate (R02719, EC 3.1.3.5). Catalysed by 5'/3'-nucleotidase: B4966_09900.
Xanthosine <=> Xanthine. Xanthosine + Orthophosphate <=> Xanthine + alpha-D-Ribose 1-phosphate (R02297, EC 2.4.2.1). Catalysed by purine/pyrimidine-nucleoside phosphorylase: B4966_06440.
dGTP <=> dGMP. dGTP + H2O <=> dGMP + Diphosphate (R01855, EC 3.6.1.-). Catalysed by XTP/dITP diphosphohydrolase: B4966_13780.
dGTP <=> Deoxyguanosine. dGTP + H2O <=> Deoxyguanosine + Triphosphate (R01856, EC 3.1.5.1). Catalysed by dGTPase: B4966_00780.
Deoxyguanosine <=> dGMP. dGMP + H2O <=> Deoxyguanosine + Orthophosphate (R01968, EC 3.1.3.5). Catalysed by 5'/3'-nucleotidase: B4966_09900.
Dihydrofolate <=> Folate. Dihydrofolate + NAD+ <=> Folate + NADH + H+ (R02235, EC 1.5.1.3). Catalysed by dihydrofolate reductase: B4966_13100.
Folate <=> Tetrahydrofolate. Tetrahydrofolate + 2 NAD+ <=> Folate + 2 NADH + 2 H+ (R00937, EC 1.5.1.3). Catalysed by dihydrofolate reductase: B4966_13100.
Tetrahydrofolate <=> 10-Formyltetrahydrofolate. 10-Formyltetrahydrofolate + H2O <=> Formate + Tetrahydrofolate (R00944, EC 3.5.1.10). Catalysed by formyltetrahydrofolate deformylase: B4966_14840.
Tetrahydrofolate <=> 10-Formyltetrahydrofolate. L-Methionyl-tRNA + 10-Formyltetrahydrofolate <=> Tetrahydrofolate + N-Formylmethionyl-tRNA (R03940, EC 2.1.2.9). Catalysed by methionyl-tRNA formyltransferase: B4966_00335.
Tetrahydrofolate <=> 5,10-Methenyltetrahydrofolate. 5'-Phosphoribosylglycinamide + 5,10-Methenyltetrahydrofolate + H2O <=> 5'-Phosphoribosyl-N-formylglycinamide + Tetrahydrofolate (R04326, EC 2.1.2.2). Catalysed by phosphoribosylglycinamide formyltransferase 1: B4966_09180.
Folate <=> Tetrahydrofolate. Tetrahydrofolate + 2 NADP+ <=> Folate + 2 NADPH + 2 H+ (R00940, EC 1.5.1.3). Catalysed by dihydrofolate reductase: B4966_13100.
Dihydrofolate <=> Folate. Dihydrofolate + NADP+ <=> Folate + NADPH + H+ (R02236, EC 1.5.1.3). Catalysed by dihydrofolate reductase: B4966_13100.
L-Methionine <=> Methanethiol. O-Acetyl-L-homoserine + Methanethiol <=> L-Methionine + Acetate (R00651, EC 2.5.1.49). Catalysed by O-acetylhomoserine (thiol)-lyase: B4966_00650, B4966_04875, B4966_07680.
Hydrogen sulfide <=> Thiosulfate. Thiosulfate + Menaquinol <=> Sulfite + Hydrogen sulfide + Menaquinone (R10149, EC 1.8.5.5). Catalysed by thiosulfate reductase / polysulfide reductase chain A: B4966_04570, B4966_04605.
Thiosulfate <=> Sulfite. Thiosulfate + Cyanide ion <=> Sulfite + Thiocyanate (R01931, EC 2.8.1.1). Catalysed by thiosulfate/3-mercaptopyruvate sulfurtransferase: B4966_04140.
Sulfate <=> Adenylyl sulfate. ADP + Sulfate <=> Orthophosphate + Adenylyl sulfate (R00530, EC 2.7.7.5). Catalysed by sulfate adenylyltransferase (ADP) / ATP adenylyltransferase: B4966_07355.
Adenylyl sulfate <=> P1,P4-Bis(5'-adenosyl)tetraphosphate. Adenylyl sulfate + ATP <=> Sulfate + P1,P4-Bis(5'-adenosyl)tetraphosphate (R01618, EC 2.7.7.53). Catalysed by sulfate adenylyltransferase (ADP) / ATP adenylyltransferase: B4966_07355.
P1,P4-Bis(5'-adenosyl)tetraphosphate <=> ADP. P1,P4-Bis(5'-adenosyl)tetraphosphate + H2O <=> 2 ADP (R00125, EC 3.6.1.41). Catalysed by bis(5'-nucleosyl)-tetraphosphatase (symmetrical): B4966_12915.
AMP <=> Adenosine. ATP + Adenosine <=> ADP + AMP (R00185, EC 2.7.1.20). Catalysed by adenosine kinase: B4966_12780.
Adenosine <=> Adenine. Adenosine + Orthophosphate <=> Adenine + alpha-D-Ribose 1-phosphate (R01561, EC 2.4.2.1). Catalysed by purine-nucleoside/S-methyl-5'-thioadenosine phosphorylase / adenosine deaminase: B4966_04165; purine/pyrimidine-nucleoside phosphorylase: B4966_06440.
P1,P4-Bis(5'-adenosyl)tetraphosphate <=> ADP. ADP + ATP <=> Orthophosphate + P1,P4-Bis(5'-adenosyl)tetraphosphate (R00126, EC 2.7.7.53). Catalysed by sulfate adenylyltransferase (ADP) / ATP adenylyltransferase: B4966_07355.
ATP <=> 3',5'-Cyclic AMP. ATP <=> 3',5'-Cyclic AMP + Diphosphate (R00089, EC 4.6.1.1). Catalysed by adenylate cyclase: B4966_13625.
dATP <=> dADP. dATP + Pyruvate <=> dADP + Phosphoenolpyruvate (R01138, EC 2.7.1.40). Catalysed by pyruvate kinase: B4966_03685.
dADP <=> dAMP. ATP + dAMP <=> ADP + dADP (R01547, EC 2.7.4.3). Catalysed by adenylate kinase: B4966_07635.
dAMP <=> Deoxyadenosine. dAMP + H2O <=> Deoxyadenosine + Orthophosphate (R02088, EC 3.1.3.5). Catalysed by 5'/3'-nucleotidase: B4966_09900.
S-Methyl-5-thio-D-ribulose 1-phosphate <=> S-Methyl-1-thio-D-xylulose 5-phosphate (R12718, EC 5.3.3.23). Catalysed by S-methyl-5-thioribulose 1-phosphate isomerase: B4966_02745.
S-Methyl-1-thio-D-xylulose 5-phosphate <=> 1-Deoxy-D-xylulose 5-phosphate. S-Methyl-1-thio-D-xylulose 5-phosphate + Glutathione <=> 1-Deoxy-D-xylulose 5-phosphate + S-(Methylsulfanyl)glutathione (R12946, EC 2.8.4.6). Catalysed by S-methyl-1-thioxylulose 5-phosphate methylthiotransferase: B4966_02740.
Cob(I)yrinate a,c diamide <=> Adenosyl cobyrinate a,c diamide. Cob(I)yrinate a,c diamide + ATP <=> Adenosyl cobyrinate a,c diamide + Triphosphate (R05220, EC 2.5.1.17). Catalysed by cob(I)alamin adenosyltransferase: B4966_03405; cob(I)alamin adenosyltransferase: B4966_14455.
IMP <=> Hypoxanthine. IMP + Diphosphate <=> Hypoxanthine + 5-Phospho-alpha-D-ribose 1-diphosphate (R01132, EC 2.4.2.8). Catalysed by hypoxanthine phosphoribosyltransferase: B4966_14570.
Dimethylallyl diphosphate <=> tRNA containing 6-isopentenyladenosine. Dimethylallyl diphosphate + tRNA adenine <=> Diphosphate + tRNA containing 6-isopentenyladenosine (R01122, EC 2.5.1.75). Catalysed by tRNA dimethylallyltransferase: B4966_09205.
3-Methyl-2-oxobutanoic acid <=> L-Valine. L-Valine + Pyruvate <=> 3-Methyl-2-oxobutanoic acid + L-Alanine (R01215, EC 2.6.1.66). Catalysed by alanine-synthesizing transaminase: B4966_05335.
3-Methyl-2-oxobutanoic acid <=> L-Valine. L-Valine + H2O + NAD+ <=> 3-Methyl-2-oxobutanoic acid + Ammonia + NADH + H+ (R01434, EC 1.4.1.9). Catalysed by leucine dehydrogenase: B4966_03330.
(S)-3-Methyl-2-oxopentanoic acid <=> L-Isoleucine. L-Isoleucine + NAD+ + H2O <=> (S)-3-Methyl-2-oxopentanoic acid + Ammonia + NADH + H+ (R02196, EC 1.4.1.9). Catalysed by leucine dehydrogenase: B4966_03330.
D-Fructose 1-phosphate <=> Glycerone phosphate. D-Fructose 1-phosphate <=> Glycerone phosphate + D-Glyceraldehyde (R02568, EC 4.1.2.13). Catalysed by fructose-bisphosphate aldolase, class II: B4966_03680.
D-Mannose <=> D-Mannose 6-phosphate. Protein N(pi)-phospho-L-histidine + D-Mannose <=> Protein histidine + D-Mannose 6-phosphate (R02630, EC 2.7.1.191). Catalysed by mannose PTS system EIIA component: B4966_14945.
CTP <=> CMP. CTP + H2O <=> CMP + Diphosphate (R00515, EC 3.6.1.-). Catalysed by nucleoside triphosphate pyrophosphatase: B4966_01785.
CMP <=> Cytidine. CMP + H2O <=> Cytidine + Orthophosphate (R00511, EC 3.1.3.5). Catalysed by 5'/3'-nucleotidase: B4966_09900.
Cytidine <=> Cytosine. Cytidine + Orthophosphate <=> Cytosine + alpha-D-Ribose 1-phosphate (R02296, EC 2.4.2.2). Catalysed by purine/pyrimidine-nucleoside phosphorylase: B4966_06440.
dCTP <=> dUTP. dCTP + H2O <=> dUTP + Ammonia (R02325, EC 3.5.4.13). Catalysed by dCTP deaminase: B4966_12300.
dUDP <=> dUMP. ATP + dUMP <=> ADP + dUDP (R02098, EC 2.7.4.9). Catalysed by dTMP kinase: B4966_06510.
(S)-5-Amino-3-oxohexanoic acid <=> L-3-Aminobutyryl-CoA. (S)-5-Amino-3-oxohexanoic acid + Acetyl-CoA <=> L-3-Aminobutyryl-CoA + Acetoacetate (R10564, EC 2.3.1.247). Catalysed by 3-keto-5-aminohexanoate cleavage enzyme: B4966_11540.
D-Lysine <=> 6-Amino-2-oxohexanoate. D-Lysine + 2-Oxo acid <=> 6-Amino-2-oxohexanoate + D-Amino acid (R02851, EC 2.6.1.21). Catalysed by D-alanine transaminase: B4966_00260.
L-Serine <=> 5,10-Methylenetetrahydromethanopterin. L-Serine + 5,6,7,8-Tetrahydromethanopterin <=> 5,10-Methylenetetrahydromethanopterin + Glycine + H2O (R09099, EC 2.1.2.1). Catalysed by glycine hydroxymethyltransferase: glyA.
D-Glycerate <=> 2-Hydroxy-3-oxopropanoate. D-Glycerate + NAD+ <=> 2-Hydroxy-3-oxopropanoate + NADH + H+ (R01745, EC 1.1.1.60). Catalysed by 2-hydroxy-3-oxopropionate reductase: B4966_13560.
D-Glycerate <=> 2-Hydroxy-3-oxopropanoate. D-Glycerate + NADP+ <=> 2-Hydroxy-3-oxopropanoate + NADPH + H+ (R01747, EC 1.1.1.60). Catalysed by 2-hydroxy-3-oxopropionate reductase: B4966_13560.
N-Acetyl-D-glucosamine <=> N-Acetyl-alpha-D-glucosamine 1-phosphate. N-Acetyl-D-glucosamine + ATP <=> N-Acetyl-alpha-D-glucosamine 1-phosphate + ADP (R08968, EC 2.7.1.162, 2.7.1.-). Catalysed by N-acetylmuramate 1-kinase: B4966_12370.
Chitobiose <=> N-Acetyl-D-glucosamine. Chitobiose + H2O <=> 2 N-Acetyl-D-glucosamine (R00022, EC 3.2.1.52). Catalysed by beta-N-acetylhexosaminidase: B4966_05970.
Uroporphyrinogen I <=> Coproporphyrinogen I. Uroporphyrinogen I <=> Coproporphyrinogen I + 4 CO2 (R04972, EC 4.1.1.37). Catalysed by uroporphyrinogen decarboxylase: B4966_15005.
Protoporphyrin <=> Magnesium protoporphyrin. ATP + Protoporphyrin + Magnesium cation + H2O <=> ADP + Orthophosphate + Magnesium protoporphyrin + 2 H+ (R03877, EC 6.6.1.1). Catalysed by magnesium chelatase subunit I: B4966_14470.
Heme <=> Heme O. Heme + H2O + trans,trans-Farnesyl diphosphate <=> Heme O + Diphosphate (R07411, EC 2.5.1.141). Catalysed by heme o synthase: B4966_01870.
Heme O <=> Heme A. Heme O + H2O + 2 Acceptor <=> Heme A + 2 Reduced acceptor (R07412, EC 1.17.99.9). Catalysed by heme a synthase: B4966_01875.
Hydroxyproline <=> L-1-Pyrroline-3-hydroxy-5-carboxylate. Hydroxyproline + NAD+ <=> L-1-Pyrroline-3-hydroxy-5-carboxylate + NADH + H+ (R03291, EC 1.5.1.2). Catalysed by pyrroline-5-carboxylate reductase: B4966_02540.
Hydroxyproline <=> L-1-Pyrroline-3-hydroxy-5-carboxylate. Hydroxyproline + NADP+ <=> L-1-Pyrroline-3-hydroxy-5-carboxylate + NADPH + H+ (R03293, EC 1.5.1.2). Catalysed by pyrroline-5-carboxylate reductase: B4966_02540.
alpha-D-Ribose 1-phosphate <=> D-Ribose 5-phosphate (R01057, EC 5.4.2.2). Catalysed by phosphomannomutase / phosphoglucomutase: B4966_03420.
UMP <=> UTP. UTP + H2O <=> UMP + Diphosphate (R00662, EC 3.6.1.-). Catalysed by nucleoside triphosphate pyrophosphatase: B4966_01785.
UMP <=> Uridine. UMP + H2O <=> Uridine + Orthophosphate (R00963, EC 3.1.3.5). Catalysed by 5'/3'-nucleotidase: B4966_09900.
UMP <=> Uracil. UMP + Diphosphate <=> Uracil + 5-Phospho-alpha-D-ribose 1-diphosphate (R00966, EC 2.4.2.9). Catalysed by uracil phosphoribosyltransferase: B4966_14575; pyrimidine operon attenuation protein / uracil phosphoribosyltransferase: B4966_02575.
Thiamin diphosphate <=> Thiamin monophosphate. Thiamin diphosphate + H2O <=> Thiamin monophosphate + Orthophosphate (R00615, EC 3.6.1.-). Catalysed by ribosome biogenesis GTPase / thiamine phosphate phosphatase: B4966_08990.
Thiamin diphosphate <=> Thiamin triphosphate. Thiamin diphosphate + ADP <=> Thiamin triphosphate + AMP (R11319, EC 2.7.4.3). Catalysed by adenylate kinase: B4966_07635.
Inositol 1-phosphate <=> myo-Inositol. Inositol 1-phosphate + H2O <=> myo-Inositol + Orthophosphate (R01185, EC 3.1.3.25). Catalysed by myo-inositol-1(or 4)-monophosphatase: B4966_03730, B4966_07390.
Triacylated phosphatidyl-myo-inositol monomannoside <=> Triacylated phosphatidyl-myo-inositol dimannoside. GDP-D-mannose + Triacylated phosphatidyl-myo-inositol monomannoside <=> GDP + Triacylated phosphatidyl-myo-inositol dimannoside (R12041, EC 2.4.1.346). Catalysed by phosphatidyl-myo-inositol dimannoside synthase: B4966_11340.
Phosphatidyl-myo-inositol monomannoside <=> Phosphatidyl-myo-inositol dimannoside. GDP-D-mannose + Phosphatidyl-myo-inositol monomannoside <=> GDP + Phosphatidyl-myo-inositol dimannoside (R12040, EC 2.4.1.346). Catalysed by phosphatidyl-myo-inositol dimannoside synthase: B4966_11340.
Menaquinone <=> Menaquinol. Menaquinone + H+ + NADH <=> Menaquinol + NAD+ (R02964, EC 1.6.5.2). Catalysed by NAD(P)H dehydrogenase (quinone): B4966_06070.
2-Polyprenyl-6-methoxyphenol <=> 2-Polyprenyl-6-methoxy-1,4-benzoquinone. 2-Polyprenyl-6-methoxyphenol + Oxygen <=> 2-Polyprenyl-6-methoxy-1,4-benzoquinone + H2O (R08773, EC 1.14.13.-). Catalysed by 2-octaprenyl-6-methoxyphenol hydroxylase: B4966_12385.
2-Polyprenyl-6-methoxy-1,4-benzoquinone <=> 2-Polyprenyl-3-methyl-6-methoxy-1,4-benzoquinone. 2-Polyprenyl-6-methoxy-1,4-benzoquinone + S-Adenosyl-L-methionine <=> 2-Polyprenyl-3-methyl-6-methoxy-1,4-benzoquinone + S-Adenosyl-L-homocysteine (R08774). Catalysed by demethylmenaquinone methyltransferase / 2-methoxy-6-polyprenyl-1,4-benzoquinol methylase: B4966_13840.
2-Polyprenyl-3-methyl-6-methoxy-1,4-benzoquinone <=> 2-Polyprenyl-3-methyl-5-hydroxy-6-methoxy-1,4-benzoquinone. 2-Polyprenyl-3-methyl-6-methoxy-1,4-benzoquinone + Reduced acceptor + Oxygen <=> 2-Polyprenyl-3-methyl-5-hydroxy-6-methoxy-1,4-benzoquinone + Acceptor + H2O (R08775, EC 1.14.13.-). Catalysed by 3-demethoxyubiquinol 3-hydroxylase: B4966_04005.
Links Ubiquinol and Ubiquinone. 2 Ubiquinol + Oxygen + 4 H+ <=> 2 Ubiquinone + 2 H2O + 4 H+ (R11325, EC 7.1.1.7). Catalysed by cytochrome bd ubiquinol oxidase subunit I: B4966_09135; cytochrome bd ubiquinol oxidase subunit II: B4966_09130.
meso-2,6-Diaminoheptanedioate <=> UDP-N-acetylmuramoyl-L-alanyl-gamma-D-glutamyl-meso-2,6-diaminopimelate. ATP + UDP-N-acetylmuramoyl-L-alanyl-D-glutamate + meso-2,6-Diaminoheptanedioate <=> ADP + Orthophosphate + UDP-N-acetylmuramoyl-L-alanyl-gamma-D-glutamyl-meso-2,6-diaminopimelate (R02788, EC 6.3.2.13). Catalysed by UDP-N-acetylmuramoyl-L-alanyl-D-glutamate--2,6-diaminopimelate ligase: B4966_12640.
UDP-N-acetylmuramoyl-L-alanyl-gamma-D-glutamyl-meso-2,6-diaminopimelate <=> UDP-N-acetylmuramoyl-L-alanyl-D-glutamyl-6-carboxy-L-lysyl-D-alanyl-D-alanine. ATP + UDP-N-acetylmuramoyl-L-alanyl-gamma-D-glutamyl-meso-2,6-diaminopimelate + D-Alanyl-D-alanine <=> ADP + Orthophosphate + UDP-N-acetylmuramoyl-L-alanyl-D-glutamyl-6-carboxy-L-lysyl-D-alanyl-D-alanine (R04617, EC 6.3.2.10). Catalysed by UDP-N-acetylmuramoyl-tripeptide--D-alanyl-D-alanine ligase: B4966_12635.
UDP-N-acetylmuramoyl-L-alanyl-D-glutamyl-6-carboxy-L-lysyl-D-alanyl-D-alanine <=> Undecaprenyl-diphospho-N-acetylmuramoyl-L-alanyl-D-glutamyl-meso-2,6-diaminopimeloyl-D-alanyl-D-alanine. UDP-N-acetylmuramoyl-L-alanyl-D-glutamyl-6-carboxy-L-lysyl-D-alanyl-D-alanine + di-trans,poly-cis-Undecaprenyl phosphate <=> UMP + Undecaprenyl-diphospho-N-acetylmuramoyl-L-alanyl-D-glutamyl-meso-2,6-diaminopimeloyl-D-alanyl-D-alanine (R05630, EC 2.7.8.13). Catalysed by phospho-N-acetylmuramoyl-pentapeptide-transferase: B4966_12630.
Undecaprenyl-diphospho-N-acetylmuramoyl-L-alanyl-D-glutamyl-meso-2,6-diaminopimeloyl-D-alanyl-D-alanine <=> Undecaprenyl-diphospho-N-acetylmuramoyl-(N-acetylglucosamine)-L-alanyl-D-glutamyl-meso-2,6-diaminopimeloyl-D-alanyl-D-alanine. Undecaprenyl-diphospho-N-acetylmuramoyl-L-alanyl-D-glutamyl-meso-2,6-diaminopimeloyl-D-alanyl-D-alanine + UDP-N-acetyl-alpha-D-glucosamine <=> Undecaprenyl-diphospho-N-acetylmuramoyl-(N-acetylglucosamine)-L-alanyl-D-glutamyl-meso-2,6-diaminopimeloyl-D-alanyl-D-alanine + UDP (R05032, EC 2.4.1.227). Catalysed by UDP-N-acetylglucosamine--N-acetylmuramyl-(pentapeptide) pyrophosphoryl-undecaprenol N-acetylglucosamine transferase: B4966_12615.
UDP-glucose <=> Cellulose. UDP-glucose + Cellulose <=> UDP + Cellulose (R02889, EC 2.4.1.12). Catalysed by cellulose synthase (UDP-forming): B4966_13585.
D-Glucuronolactone <=> D-Glucarate. D-Glucuronolactone + NAD+ + 2 H2O <=> D-Glucarate + NADH + H+ (R02957, EC 1.2.1.3). Catalysed by aldehyde dehydrogenase (NAD+): B4966_03365.
O-Succinyl-L-homoserine <=> 2-Oxobutanoate. O-Succinyl-L-homoserine + H2O <=> 2-Oxobutanoate + Succinate + Ammonia (R00999, EC 2.5.1.48). Catalysed by cystathionine gamma-synthase: B4966_06020.
O-Succinyl-L-homoserine <=> L-Homocysteine. O-Succinyl-L-homoserine + Hydrogen sulfide <=> L-Homocysteine + Succinate (R01288, EC 2.5.1.48, 2.5.1.-). Catalysed by cystathionine gamma-synthase: B4966_06020; O-succinylhomoserine sulfhydrylase: B4966_04370.
Indole-3-acetaldehyde <=> Indole-3-acetate. Indole-3-acetaldehyde + NAD+ + H2O <=> Indole-3-acetate + NADH + H+ (R02678, EC 1.2.1.3). Catalysed by aldehyde dehydrogenase (NAD+): B4966_03365.
Phenylacetyl-CoA <=> Phenylacetic acid. Phenylacetyl-CoA + H2O <=> Phenylacetic acid + CoA (R09840, EC 3.1.2.-). Catalysed by acyl-CoA thioesterase: B4966_01190.
3-Hydroxyanthranilate <=> Cinnavalininate. 2 3-Hydroxyanthranilate + 4 Oxygen <=> Cinnavalininate + 2 Superoxide + 2 Hydrogen peroxide + 2 H+ (R02670, EC 1.11.1.21). Catalysed by catalase-peroxidase: B4966_09295.
Nicotinate D-ribonucleotide <=> Nicotinate D-ribonucleoside. Nicotinate D-ribonucleotide + H2O <=> Nicotinate D-ribonucleoside + Orthophosphate (R03346, EC 3.1.3.5). Catalysed by 5'/3'-nucleotidase: B4966_09900.
NAD+ <=> NADP+. ATP + NAD+ <=> ADP + NADP+ (R00104, EC 2.7.1.23). Catalysed by NAD+ kinase: B4966_04445.
NAD+ <=> Nicotinamide. NAD+ + Histone N6-acetyl-L-lysine + H2O <=> Nicotinamide + Histone-L-lysine + O-Acetyl-ADP-ribose + H+ (R10633, EC 2.3.1.286). Catalysed by NAD-dependent protein deacetylase/lipoamidase: B4966_14610.
NAD+ <=> Nicotinamide. NAD+ + Protein N6-acetyl-L-lysine + H2O <=> Nicotinamide + Protein lysine + O-Acetyl-ADP-ribose + H+ (R10634, EC 2.3.1.286). Catalysed by NAD-dependent protein deacetylase/lipoamidase: B4966_14610.
NAD+ <=> NADP+. NADPH + NAD+ + H+ <=> NADP+ + NADH + H+ (R13176, EC 7.1.1.1). Catalysed by proton-translocating NAD(P)+ transhydrogenase subunit alpha: B4966_05170, B4966_05175; proton-translocating NAD(P)+ transhydrogenase subunit beta: B4966_05180.
dGDP <=> dGTP. dGTP + Pyruvate <=> dGDP + Phosphoenolpyruvate (R01858, EC 2.7.1.40). Catalysed by pyruvate kinase: B4966_03685.
dGDP <=> dGMP. ATP + dGMP <=> ADP + dGDP (R02090, EC 2.7.4.8). Catalysed by guanylate kinase: B4966_13755.
4-Methyl-2-oxopentanoate <=> L-Leucine. L-Leucine + H2O + NAD+ <=> 4-Methyl-2-oxopentanoate + Ammonia + NADH + H+ (R01088, EC 1.4.1.9). Catalysed by leucine dehydrogenase: B4966_03330.
L-Alanine <=> D-Alanine (R00401, EC 5.1.1.1). Catalysed by alanine racemase: B4966_13635.
D-Arginine <=> 5-Guanidino-2-oxopentanoate. D-Arginine + 2-Oxo acid <=> 5-Guanidino-2-oxopentanoate + D-Amino acid (R02924, EC 2.6.1.21). Catalysed by D-alanine transaminase: B4966_00260.

Name of this pathway: Metabolic pathways - Rhodocyclaceae bacterium Thauera-like
KEGG pathway rbh01100
